AGORA2 Escherichia coli O157 H7 str 1125: Vitamin B12 metabolism
Organism: Escherichia coli O157 H7 str 1125
20 reactions and 13 genes.

1. adenosylcobinamide-phosphate synthase (ADCPS1), EC 6.3.1.10
   adenosyl-cobyric acid + 1-Aminopropan-2-ol + ATP -> Adenosyl cobinamide + ADP + H+ + phosphate  (cytosol)
   Genes: 997825.3.4741.peg

2. Adenosyl cobinamide kinase (ADOCBIK), EC 2.7.1.156
   Adenosyl cobinamide + ATP -> Adenosyl cobinamide phosphate + ADP + H+  (cytosol)
   Genes: ECF_RS23545

3. Adenosyl cobinamide phosphate guanyltransferase (ACBIPGT), EC 2.7.1.156
   Adenosyl cobinamide phosphate + GTP + H+ -> Adenosine-GDP-cobinamide + Diphosphate  (cytosol)
   Genes: 997825.3.326_35.peg

4. Adenosylcobalamin 5-phosphate synthase (ADOCBLS), EC 3.1.3.73
   Adenosine-GDP-cobinamide + N1-(alpha-D-ribosyl)-5,6-dimethylbenzimidazole -> Adenosylcobalamin + GMP + H+  (cytosol)
   Genes: 997825.3.325_37.peg

5. cob(I)alamin adenosyltransferase (CBLAT), EC 2.5.1.17
   ATP + Cob(I)alamin + H+ <-> Adenosylcobalamin + triphosphate(5-)  (cytosol)

6. Cobinamide adenyltransferase (CBIAT), EC 2.5.1.17
   ATP + Cobinamide + H+ <-> Adenosyl cobinamide + triphosphate(5-)  (cytosol)
   Genes: ECF_RS09070 or ECF_RS22465

7. Adenosyl cobinamide kinase (GTP) (ADOCBIK2), EC 2.7.1.156
   Adenosyl cobinamide + GTP -> Adenosyl cobinamide phosphate + GDP + H+  (cytosol)
   Genes: ECF_RS23545

8. adenosylcobinamide-phosphate synthase (ADCPS2), EC 6.3.1.10
   adenosyl-cobyric acid + D-1-Aminopropan-2-ol O-phosphate + ATP -> Adenosyl cobinamide phosphate + ADP + H+ + phosphate  (cytosol)
   Genes: 997825.3.4741.peg

9. precorrin-4 C11-methyltransferase (CPC4MT), EC 2.1.1.133
   S-Adenosyl-L-methionine + cobalt-precorrin 4 -> S-Adenosyl-L-homocysteine + cobalt-precorrin 5 + H+  (cytosol)

10. S adenosyl L methionine precorrin 1 C methyltransferase (P1CM)
   S-Adenosyl-L-methionine + Precorrin 1 <-> S-Adenosyl-L-homocysteine + dihydrosirohydrochlorin  (cytosol)
   Genes: ECF_RS18095

11. S adenosyl L methionine uroporphyrinogen III C methyltransferase (UPP3MT3)
   S-Adenosyl-L-methionine + Uroporphyrinogen III <-> S-Adenosyl-L-homocysteine + H+ + Precorrin 1  (cytosol)
   Genes: ECF_RS18095

12. sirohydrochlorin dehydrogenase (NAD) (SHCHD2), EC 1.3.1.76, 2.1.1.107
   dihydrosirohydrochlorin + NAD+ -> H+ + NADH + sirohydrochlorin  (cytosol)
   Genes: 997825.3.1543_1.peg or 997825.3.1543_1.peg

13. sirohydrochlorin ferrochelatase (SHCHF), EC 2.1.1.107, 1.3.1.76, 4.99.1.4
   Fe2+ + sirohydrochlorin -> 3 H+ + Siroheme  (cytosol)
   Genes: ECF_RS18095

14. precorrin-5 C1-methyltransferase (CPC5MT), EC 2.1.1.-
   S-Adenosyl-L-methionine + cobalt-precorrin 5 + H2O -> Acetaldehyde + S-Adenosyl-L-homocysteine + cobalt-precorrin 6 + H+  (cytosol)

15. Oxygen Independent coproporphyrinogen-III oxidase (CPPPGO2), EC 1.3.99.22
   2 S-Adenosyl-L-methionine + Coproporphyrinogen III -> 2 CO2 + 2 5-Deoxyadenosine + 2 L-methionine + Protoporphyrinogen IX  (cytosol)
   Genes: ECF_RS12890

16. protoporphyrinogen oxidase (anaerobic) (PPPGO3), EC 1.3.3.4
   3 Fumarate + Protoporphyrinogen IX -> Protoporphyrin + 3 Succinate  (cytosol)
   Genes: ECF_RS16570

17. cob(II)yrinic acid a,c-diamide reductase (CYRDAR), EC 1.16.8.1
   2 Cob(II)yrinate a,c diamide + NADH -> 2 Cob(I)yrinate a,c diamide + H+ + NAD+  (cytosol)

18. cob(I)yrinic acid a,c-diamide adenosyltransferase (CYRDAAT), EC 2.5.1.17
   ATP + Cob(I)yrinate a,c diamide + H+ -> Adenosyl cobyrinate diamide + triphosphate(5-)  (cytosol)
   Genes: 997825.3.3620_31.peg or 997825.3.559_31.peg

19. L threonine kinase (LTHRK), EC 2.7.1.177
   ATP + L-threonine -> ADP + H+ + L-Threonine O-3-phosphate  (cytosol)

20. alpha-ribazole 5-phosphate phosphatase (RZ5PP), EC 3.1.3.-
   N1-(5-Phospho-alpha-D-ribosyl)-5,6-dimethylbenzimidazole + H2O -> phosphate + N1-(alpha-D-ribosyl)-5,6-dimethylbenzimidazole  (cytosol)
   Genes: ECF_RS22080

Genes: 997825.3.326_35.peg, 997825.3.4741.peg, ECF_RS23545, 997825.3.325_37.peg, ECF_RS09070, ECF_RS22465, ECF_RS12890, 997825.3.3620_31.peg, 997825.3.559_31.peg, ECF_RS18095, ECF_RS16570, ECF_RS22080, 997825.3.1543_1.peg